One subsystem of Path2Models BMID000000141671, a genome-scale metabolic model of Streptococcus dysgalactiae subsp. equisimilis (strain GGS_124): 6 reactions and 9 genes.
The model assigns no subsystems; reactions are grouped by the KEGG pathway of their KEGG reaction, so a group may be only a fragment of its pathway. Arrows are two-way because the pipeline did not curate directions.

1. Acetyl-CoA:acetyl-CoA C-acetyltransferase, EC 2.3.1.16, 2.3.1.9
   CoA + acetoacetyl-CoA(4-) <=> 2 acetyl-CoA(4-)  (intracellular)
   Genes: SDEG_0561 or SDEG_1700
   KEGG R00238

2. R05586, EC 2.3.1.-
   CoA + 3-oxopimeloyl-CoA(5-) <=> acetyl-CoA(4-) + glutaryl-CoA(5-)  (intracellular)
   Genes: SDEG_0193 or SDEG_0903 or SDEG_1547
   KEGG R05586

3. Succinyl-CoA:acetyl-CoA C-acyltransferase, EC 2.3.1.-, 2.3.1.16, 2.3.1.174
   CoA + 3-oxoadipyl-CoA(5-) <=> acetyl-CoA(4-) + succinyl-CoA(5-)  (intracellular)
   Genes: SDEG_1597
   KEGG R00829

4. acetaldehyde:NAD+ oxidoreductase (CoA-acetylating), EC 1.2.1.10
   H(+) + NADH(2-) + acetyl-CoA(4-) <=> CoA + acetaldehyde + NAD(+)  (intracellular)
   Genes: SDEG_0061
   KEGG R00228

5. (S)-3-Hydroxybutanoyl-CoA:NADP+ oxidoreductase, EC 1.1.1.157, 1.1.1.35
   H(+) + acetoacetyl-CoA(4-) + NADPH <=> (S)-3-hydroxybutanoyl-CoA(4-) + NADP(+)  (intracellular)
   Genes: SDEG_1598
   KEGG R01976

6. R03966, EC 5.3.2.-, 5.3.2.6
   (3E)-2-oxohex-3-enedioate <=> (3E)-2-oxohex-3-enedioate  (intracellular)
   Genes: SDEG_0898
   KEGG R03966

Subsystem: Benzoate degradation